One subsystem of blankName (saracardoso/Metabolic_Models), a genome-scale metabolic model of Homo sapiens: 4034 reactions and 586 genes (part 14 of 21).

2612. Sodium Transport (Uniport)
   Na+ [extracellular] => Na+ [cytosol]
   Genes: SLC5A1 or SLC5A5 or SLC5A3
   Evidence: PMID 10893432, 11024018, 11034615, 12679487, 12748858, 1372904, 15546855, 2490366, 7537337, 7789985, 8063771, 8559252, 8806637, 9341168 Closed in the default model.

2613. Sodium/Ammonium Proton Antiporter
   Na+ [cytosol] + NH4+ [extracellular] <=> Na+ [extracellular] + NH4+ [cytosol]
   Genes: SLC9A3 or SLC9A1 or SLC9A2
   Evidence: PMID 10444453, 12845533, 2536298, 2581505, 7631746, 8199403, 8595899

2614. Transport of Ammonium ion via Proton Antiport, EC 2.7.4.6
   H+ [extracellular] + NH4+ [cytosol] => H+ [cytosol] + NH4+ [extracellular]
   Genes: RHAG or RHBG
   Evidence: PMID 10444453, 11024028, 12920597, 1417776, 14966114, 15284342, 8595899 Closed in the default model.

2615. Fatty Acid Intracellular Transport
   octanoyl-CoA [cytosol] <=> octanoyl-CoA [peroxisome]

2616. Oxalate Transport Out of Peroxisome, EC 4.1.1.23
   oxalate [peroxisome] => oxalate [cytosol]
   Evidence: PMID 15240345 Closed in the default model.

2617. Phosphatidate Transport, Nuclear
   phosphatidate-LD-TAG pool [cytosol] => phosphatidate-LD-TAG pool [nucleus] Closed in the default model.

2618. Phosphatidylcholine Flippase, EC 3.6.3.1
   ATP [cytosol] + H2O [cytosol] + PC-LD pool [mitochondria] => ADP [cytosol] + H+ [cytosol] + PC-LD pool [cytosol] + Pi [cytosol]
   Genes: ATP10A
   Evidence: PMID 10856717, 11353404

2619. MAR00476
   ATP [cytosol] + H2O [cytosol] + PC-LD pool [cytosol] => ADP [cytosol] + H+ [cytosol] + PC-LD pool [extracellular] + Pi [cytosol]
   Genes: ABCB4 or ABCA1
   Evidence: PMID 16858612 Closed in the default model.

2620. MAR00734
   PC-LD pool [cytosol] => PC-LD pool [Golgi apparatus] Closed in the default model.

2621. Transport of Phosphatidylcholine
   PC-LD pool [cytosol] => PC-LD pool [extracellular]

2622. Phosphatidylcholine Scramblase
   PC-LD pool [cytosol] => PC-LD pool [nucleus] Closed in the default model.

2623. Fatty Acid Transport via Diffusion, EC 1.14.99.1
   Phytanate [extracellular] <=> Phytanate [cytosol]

2624. Phosphate Transport, Endoplasmic Reticulum
   Pi [endoplasmic reticulum] <=> Pi [cytosol]
   Genes: SLC37A4
   Evidence: PMID 11879177

2625. Phosphate Transporter, Peroxisome, EC 2.4.1.198
   Pi [cytosol] => Pi [peroxisome] Closed in the default model.

2626. Transport of Pristanal, Peroxisomal
   2(S)-pristanal [peroxisome] <=> 2(S)-pristanal [cytosol]

2627. Transport of Pristanic Acid, Peroxisomal, EC 1.13.11.27
   pristanic acid [peroxisome] => pristanic acid [cytosol] Closed in the default model.

2628. Transport (ATP-Dependent) into Extracellular Space
   ATP [cytosol] + H2O [cytosol] + pristanic acid [cytosol] => ADP [cytosol] + H+ [cytosol] + Pi [cytosol] + pristanic acid [extracellular]
   Evidence: PMID 9831619, 5555776, 23104810

2629. Fatty Acid Retinol Efflux
   retinyl-ester [cytosol] => retinyl-ester [extracellular]
   Evidence: PMID 1503811

2630. Fatty Acid Retinol Efflux (9-Cis)
   Fatty Acid 9-Cis-Retinol [cytosol] => Fatty Acid 9-Cis-Retinol [extracellular]
   Evidence: PMID 1503811 Closed in the default model.

2631. Ser/Thr Transport (from Golgi to Lysosome)
   Protein-Linked Serine Or Threonine Residue (O-Glycosylation Site) [Golgi apparatus] => Protein-Linked Serine Or Threonine Residue (O-Glycosylation Site) [lysosome]
   Evidence: PMID 10811962, 11161786 Closed in the default model.

2632. Bile Acid Intracellular Transport, EC 3.2.1.26
   taurocholate [peroxisome] => taurocholate [cytosol] Closed in the default model.

2633. Bile Acid Intracellular Transport
   taurochenodeoxycholate [peroxisome] => taurochenodeoxycholate [cytosol] Closed in the default model.

2634. Thiamine Monophosphate Transport in via Anion Antiport
   H2O [cytosol] + thiamin-P [extracellular] => H2O [extracellular] + thiamin-P [cytosol]
   Genes: SLC19A1
   Evidence: PMID 10542220, 14770311 Closed in the default model.

2635. Thiamine Diphosphate Transport in via Anion Antiport, Mitochondria
   2 H2O [mitochondria] + thiamin-PP [cytosol] => 2 H2O [cytosol] + thiamin-PP [mitochondria]
   Evidence: PMID 12014993 Closed in the default model.

2636. Thiamine Triphosphate Transport in via Anion Antiport
   3 H2O [extracellular] + thiamin-PPP [cytosol] => 3 H2O [cytosol] + thiamin-PPP [extracellular]
   Genes: SLC19A1
   Evidence: PMID 10542220, 14770311

2637. Fatty Acid Intracellular Transport
   (5Z,8Z,11Z,14Z,17Z)-eicosapentaenoyl-CoA [cytosol] => (5Z,8Z,11Z,14Z,17Z)-eicosapentaenoyl-CoA [peroxisome] Closed in the default model.

2638. 27 Hydroxy Cholesterol Transport
   26-hydroxycholesterol [endoplasmic reticulum] <=> 26-hydroxycholesterol [mitochondria]

2639. Transport of 26-Hydroxycholesterol, Intracellular
   26-hydroxycholesterol [mitochondria] <=> 26-hydroxycholesterol [cytosol]

2640. Transport of 26-Hydroxycholesterol, Extracellular Space, within Lipoproteins
   26-hydroxycholesterol [cytosol] => 26-hydroxycholesterol [extracellular]
   Evidence: PMID 10998465

2641. 24 Trihydroxy Cholesterol Transport, EC 6.2.1.7
   cholest-5-ene-3beta,7alpha,24(S)-triol [endoplasmic reticulum] => cholest-5-ene-3beta,7alpha,24(S)-triol [cytosol] Closed in the default model.

2642. 24 Trihydroxy Cholesterol Transport, EC 6.2.1.7
   cholest-5-ene-3beta,7alpha,24(S)-triol [cytosol] => cholest-5-ene-3beta,7alpha,24(S)-triol [extracellular] Closed in the default model.

2643. 25 Trihydroxy Cholesterol Transport, EC 6.2.1.7
   cholest-5-ene-3beta,7alpha,25-triol [endoplasmic reticulum] <=> cholest-5-ene-3beta,7alpha,25-triol [cytosol]

2644. 25 Trihydroxy Cholesterol Transport, EC 6.2.1.7
   cholest-5-ene-3beta,7alpha,25-triol [cytosol] <=> cholest-5-ene-3beta,7alpha,25-triol [extracellular]

2645. 27 Trihydroxy Cholesterol Transport
   cholest-5-ene-3beta,7alpha,27-triol [endoplasmic reticulum] <=> cholest-5-ene-3beta,7alpha,27-triol [cytosol]

2646. 27 Trihydroxy Cholesterol Transport
   cholest-5-ene-3beta,7alpha,27-triol [cytosol] <=> cholest-5-ene-3beta,7alpha,27-triol [extracellular]

2647. Transport Reaction
   arachidonate [lysosome] => arachidonate [endoplasmic reticulum]
   Evidence: PMID 11023036, 12739169, 12856180, 12883891, 1554704, 18021224, 4553030, 793184, 8725559, 8781017

2648. Transport Reaction
   palmitate [lysosome] => palmitate [endoplasmic reticulum]
   Evidence: PMID 11023036, 12739169, 12856180, 12883891, 1554704, 18021224, 4553030, 793184, 8725559, 8781017 Closed in the default model.

2649. Solute Carrier Family 27 (Fatty Acid Transporter), Member 5 Tcdb:4.C.1.1.5 Tcdb:4.C.1.1.8
   stearidonic acid [lysosome] => stearidonic acid [endoplasmic reticulum]
   Genes: SLC27A5
   Evidence: PMID 11023036, 12739169, 12856180, 12883891, 1554704, 18021224, 4553030, 793184, 8725559, 8781017

2650. Vesicular Transport
   linoleate [lysosome] => linoleate [endoplasmic reticulum]
   Evidence: PMID 11023036, 12739169, 12856180, 12883891, 1554704, 18021224, 4553030, 793184, 8725559, 8781017

2651. Postulated Transport Reaction
   choloyl-CoA [endoplasmic reticulum] <=> choloyl-CoA [cytosol]
   Evidence: PMID 10884298, 6469982

2652. MAR01656
   choloyl-CoA [cytosol] <=> choloyl-CoA [peroxisome]
   Evidence: PMID 10884298, 6469982

2653. MAR07758
   choloyl-CoA [cytosol] + H+ [inner mitochondria] => choloyl-CoA [mitochondria] + H+ [mitochondria]
   Genes: DBI

2654. Postulated Transport Reaction
   25(R)DHCA-CoA [endoplasmic reticulum] + ATP [endoplasmic reticulum] + H2O [endoplasmic reticulum] => 25(R)DHCA-CoA [peroxisome] + ADP [endoplasmic reticulum] + H+ [endoplasmic reticulum] + Pi [endoplasmic reticulum]
   Evidence: PMID 12543708, 17034878 Closed in the default model.

2655. Vesicular Transport
   ATP [peroxisome] + H2O [peroxisome] + taurocholate [peroxisome] => ADP [peroxisome] + H+ [peroxisome] + Pi [peroxisome] + taurocholate [extracellular]
   Evidence: PMID 12663868, 14716480, 15209530, 15297262, 1599411, 17416343, 9068608 Closed in the default model.

2656. Vesicular Transport
   ATP [peroxisome] + H2O [peroxisome] + taurochenodeoxycholate [peroxisome] => ADP [peroxisome] + H+ [peroxisome] + Pi [peroxisome] + taurochenodeoxycholate [extracellular]
   Evidence: PMID 15297262, 17416343 Closed in the default model.

2657. Vesicular Transport, EC 3.1.1.13
   gamma-linolenate [lysosome] => gamma-linolenate [endoplasmic reticulum]
   Evidence: PMID 11023036, 12739169, 12856180, 12883891, 1554704, 18021224, 4553030, 793184, 8725559, 8781017

2658. Vesicular Transport, EC 3.1.1.13
   oleate [lysosome] => oleate [endoplasmic reticulum]
   Evidence: PMID 11023036, 12739169, 12856180, 12883891, 1554704, 18021224, 4553030, 793184, 8725559, 8781017

2659. Vesicular Transport, EC 3.1.1.13
   palmitolate [lysosome] => palmitolate [endoplasmic reticulum]
   Evidence: PMID 11023036, 12739169, 12856180, 12883891, 1554704, 18021224, 4553030, 793184, 8725559, 8781017

2660. Vesicular Transport
   linolenate [lysosome] => linolenate [endoplasmic reticulum]
   Evidence: PMID 11023036, 12739169, 12856180, 12883891, 1554704, 18021224, 4553030, 793184, 8725559, 8781017

2661. Vesicular Transport
   dihomo-gamma-linolenate [lysosome] => dihomo-gamma-linolenate [endoplasmic reticulum]
   Evidence: PMID 11023036, 12739169, 12856180, 12883891, 1554704, 18021224, 4553030, 793184, 8725559, 8781017

2662. Free Diffusion, EC 4.2.1.1
   formaldehyde [extracellular] <=> formaldehyde [cytosol]
   Evidence: PMID 10938543, 11493685, 12713833, 12747791, 14640555, 17259996, 17504134, 17826101, 7011879, 7672338

2663. MAR08532
   formaldehyde [cytosol] => formaldehyde [mitochondria] Closed in the default model.

2664. MAR03867
   formaldehyde [cytosol] => formaldehyde [peroxisome] Closed in the default model.

2665. MAR08531
   formaldehyde [cytosol] => formaldehyde [lysosome] Closed in the default model.

2666. Facilitated Diffusion, EC 4.2.1.1
   Pi [cytosol] => Pi [extracellular]
   Evidence: PMID 10938543, 11493685, 12713833, 12747791, 14640555, 17259996, 17504134, 17826101, 7011879, 7672338 Closed in the default model.

2667. Postulated Transport Reaction, EC 2.3.1.86
   palmitoleoyl-CoA [cytosol] <=> palmitoleoyl-CoA [mitochondria]

2668. Utilized Transport
   gamma-linolenoyl-CoA [cytosol] <=> gamma-linolenoyl-CoA [endoplasmic reticulum]
   Evidence: PMID 10049700, 10574970, 11389679, 11557028, 11564694, 12824232, 12930836, 14574404, 16288981, 911815

2669. Utilized Transport
   dihomo-gamma-linolenoyl-CoA [cytosol] <=> dihomo-gamma-linolenoyl-CoA [endoplasmic reticulum]
   Evidence: PMID 10049700, 10574970, 11389679, 11557028, 11564694, 12824232, 12930836, 14574404, 16288981, 911815

2670. Phosphate Transport In/Out via Na+ Symporter
   1.5 Na+ [extracellular] + Pi [extracellular] <=> 1.5 Na+ [cytosol] + Pi [cytosol]
   Genes: SLC20A1 or SLC20A2
   Evidence: PMID 12759754

2671. Transport of Acetylcarnitine from Peroxisomes to Cytosol
   O-acetylcarnitine [peroxisome] => O-acetylcarnitine [cytosol]
   Genes: SLC25A20
   Evidence: PMID 11257506 Closed in the default model.

2672. O-Acetylcarnintine Transport into Mitochondria via Diffusion, EC 3.1.3.2
   O-acetylcarnitine [cytosol] <=> O-acetylcarnitine [mitochondria]
   Genes: SLC25A20
   Evidence: PMID 14598172, 977593

2673. Transport of O-Acetylcarnitine
   Na+ [cytosol] + O-acetylcarnitine [cytosol] <=> Na+ [extracellular] + O-acetylcarnitine [extracellular]
   Genes: SLC22A5

2674. Transport of Acetyl Carnitine
   O-acetylcarnitine [extracellular] => O-acetylcarnitine [cytosol] Closed in the default model.

2675. Transport of Dimethylnonanoylcarnitine from Peroxisomes to Cytosol
   4,8-dimethylnonanoylcarnitine [peroxisome] => 4,8-dimethylnonanoylcarnitine [cytosol]
   Genes: SLC25A20 Closed in the default model.

2676. Transport of Docosapentenoylcoa into Peroxisomes.
   (4Z,7Z,10Z,13Z,16Z)-docosapentaenoyl-CoA [cytosol] + ATP [cytosol] + H2O [cytosol] => (4Z,7Z,10Z,13Z,16Z)-docosapentaenoyl-CoA [peroxisome] + ADP [cytosol] + H+ [cytosol] + Pi [cytosol]
   Genes: ABCD1 and ABCD2
   Evidence: PMID 18854420 Closed in the default model.

2677. Transport of 13-Docosenoylcoa into Peroxisomes
   ATP [cytosol] + H2O [cytosol] + 13-Docosenoyl Coenzyme A [cytosol] => ADP [cytosol] + H+ [cytosol] + Pi [cytosol] + 13-Docosenoyl Coenzyme A [peroxisome]
   Genes: ABCD1 and ABCD2
   Evidence: PMID 18854420 Closed in the default model.

2678. Transport of Behenoylcoa into Peroxisomes
   ATP [cytosol] + docosanoyl-CoA [cytosol] + H2O [cytosol] => ADP [cytosol] + docosanoyl-CoA [peroxisome] + H+ [cytosol] + Pi [cytosol]
   Genes: ABCD1 and ABCD2
   Evidence: PMID 18854420 Closed in the default model.

2679. Transport of Nervonylcoa into Peroxisomes
   (15Z)-tetracosenoyl-CoA [cytosol] + ATP [cytosol] + H2O [cytosol] => (15Z)-tetracosenoyl-CoA [peroxisome] + ADP [cytosol] + H+ [cytosol] + Pi [cytosol]
   Genes: ABCD1 and ABCD2
   Evidence: PMID 18854420 Closed in the default model.

2680. Transport of Phytanoylcoa from Cytosol to Peroxisomes.
   ATP [cytosol] + H2O [cytosol] + phytanoyl-CoA [cytosol] => ADP [cytosol] + H+ [cytosol] + phytanoyl-CoA [peroxisome] + Pi [cytosol]
   Genes: ABCD3
   Evidence: PMID 11356164

2681. Transport of Stearidonylcoa into Peroxisomes.
   (6Z,9Z,12Z,15Z)-octadecatetraenoyl-CoA [cytosol] + ATP [cytosol] + H2O [cytosol] => ADP [cytosol] + H+ [cytosol] + Pi [cytosol] + (6Z,9Z,12Z,15Z)-octadecatetraenoyl-CoA [peroxisome]
   Genes: ABCD1

2682. Transport of Alanylalanine by the Apical Pept1 Amino Acid Transporters
   H+ [extracellular] + D-alanyl-D-alanine [extracellular] => H+ [cytosol] + D-alanyl-D-alanine [cytosol]
   Genes: SLC15A1
   Evidence: PMID 7858848, 14965252, 14977407, 10330047 Closed in the default model.

2683. Transport of L-Carnosine by the Apical Pept1 Amino Acid Transporters
   H+ [extracellular] + carnosine [extracellular] => carnosine [cytosol] + H+ [cytosol]
   Genes: SLC15A1
   Evidence: PMID 7858848, 14965252, 14977407, 10330047 Closed in the default model.

2684. Transport of Carnosine
   carnosine [extracellular] <=> carnosine [cytosol]

2685. Transport of Glycyl-Glycine by the Apical Pept1 Amino Acid Transporters
   Glycyl-Glycine [extracellular] => Glycyl-Glycine [cytosol]
   Genes: SLC15A1
   Evidence: PMID 7858848, 14965252, 14977407, 10330047 Closed in the default model.

2686. Hydrolysis of Glycylycine for Uptake
   H2O + Glycyl-Glycine => 2 glycine  (cytosol)
   Genes: CNDP2 or CNDP1
   Evidence: PMID 6993048, 4652039, 4919261, 20178671, 12473676 Closed in the default model.

2687. Transport of Glycylphenylalanine by the Apical Pept1 Amino Acid Transporters
   H+ [extracellular] + Glycyl-Phenylalanine [extracellular] => H+ [cytosol] + Glycyl-Phenylalanine [cytosol]
   Genes: SLC15A1
   Evidence: PMID 7858848, 14965252, 14977407, 10330047 Closed in the default model.

2688. Transport of Glycylsarcosine by the Apical Pept1 Amino Acid Transporters
   H+ [extracellular] + Glycylsarcosine [extracellular] => H+ [cytosol] + Glycylsarcosine [cytosol]
   Genes: SLC15A1
   Evidence: PMID 7858848, 14965252, 14977407, 10330047 Closed in the default model.

2689. Hydrolysis of Glycylsarcosine for Uptake
   H2O + Glycylsarcosine => glycine + sarcosine  (cytosol)
   Genes: TPP1
   Evidence: PMID 6746633, 4778946, 7171621, 3293467 Closed in the default model.

2690. MAR04982
   sarcosine [cytosol] <=> sarcosine [extracellular]
   Evidence: PMID 11004451, 4684694, 5096515, 7388024

2691. MAR08731
   sarcosine [cytosol] => sarcosine [mitochondria] Closed in the default model.

2692. MAR03850
   sarcosine [cytosol] => sarcosine [peroxisome] Closed in the default model.

2693. Transport of L-Histidine by Hpt3 Or Hpt4 Peptide Transporters
   H+ [lysosome] + histidine [lysosome] => H+ [cytosol] + histidine [cytosol]
   Genes: SLC15A3 or SLC15A4
   Evidence: PMID 16289537, 12905028, 17681807

2694. Transport of Leucylglycine by the Apical Pept1 Amino Acid Transporters
   H+ [extracellular] + Leucyl-Glycine [extracellular] => H+ [cytosol] + Leucyl-Glycine [cytosol]
   Genes: SLC15A1
   Evidence: PMID 7858848, 14965252, 14977407, 10330047 Closed in the default model.

2695. Hydrolysis of Leucylglycine
   H2O + Leucyl-Glycine => glycine + leucine  (cytosol) Closed in the default model.

2696. Efflux of Alpha-Tocopherol into the Lyphatics in Chylomicrons
   alpha-tocopherol [cytosol] + ATP [cytosol] + H2O [cytosol] => ADP [cytosol] + alpha-tocopherol [extracellular] + H+ [cytosol] + Pi [cytosol]
   Genes: ABCA1
   Evidence: PMID 15213020, 17320165 Closed in the default model.

2697. Transport of 3Aib_D into Mitochondria
   D-3-amino-isobutanoate [cytosol] <=> D-3-amino-isobutanoate [mitochondria]

2698. Diffusion of S-Adenosyl-L-Homocysteine
   SAH [mitochondria] <=> SAH [cytosol]
   Evidence: PMID 8283303

2699. Transport of Q10
   ubiquinone [extracellular] <=> ubiquinone [cytosol]

2700. Transport of dATP into Mitochondria
   dATP [cytosol] => dATP [mitochondria]
   Evidence: PMID 16816105, 17403938 Closed in the default model.

2701. Transport of dCTP into Mitochondria
   dCTP [cytosol] => dCTP [mitochondria]
   Evidence: PMID 16816105, 17403938 Closed in the default model.

2702. Transport of dGTP into Mitochondria
   dGTP [cytosol] => dGTP [mitochondria]
   Evidence: PMID 16816105, 17403938 Closed in the default model.

2703. Transport of Dihydroxyacetone Phosphate into Cytosol
   DHAP [mitochondria] => DHAP [cytosol]

2704. MAR04393
   DHAP [cytosol] <=> DHAP [peroxisome]
   Evidence: PMID 17045662

2705. Transport of Dihydroxyacetone Phosphate
   DHAP [extracellular] <=> DHAP [cytosol]

2706. Transport of dTTP into Mitochondria
   dTTP [cytosol] => dTTP [mitochondria]
   Evidence: PMID 16816105, 17403938 Closed in the default model.

2707. Acid Phosphatase (FMN), Extracellular
   H2O + FMN => Pi + riboflavin  (extracellular)
   Genes: ACP1 or ALPI Closed in the default model.

2708. MAR06505
   riboflavin [cytosol] <=> riboflavin [extracellular]

2709. MAR08730
   ATP [cytosol] + H2O [cytosol] + riboflavin [extracellular] => ADP [cytosol] + H+ [cytosol] + Pi [cytosol] + riboflavin [cytosol]
   Genes: SLC52A3 Closed in the default model.

2710. Secretion of Riboflavin
   ATP [cytosol] + H2O [cytosol] + riboflavin [cytosol] => ADP [cytosol] + H+ [cytosol] + Pi [cytosol] + riboflavin [extracellular]
   Genes: SLC52A1 or SLC52A2
   Evidence: PMID 21854757, 20463145 Closed in the default model.

2711. K Transport
   H+ [cytosol] + K+ [extracellular] => H+ [extracellular] + K+ [cytosol] Closed in the default model.

2712. Transport Reaction for Malate
   malate [peroxisome] => malate [cytosol]
   Evidence: PMID 17173541 Closed in the default model.

2713. Transport of NAD into Mitochondria
   NAD+ [cytosol] => NAD+ [mitochondria] Closed in the default model.

2714. (R)-Pantetheine Amidohydrolase
   H2O + pantetheine => pantothenate + cysteamine  (extracellular) Closed in the default model.

2715. Cysteamine:Oxygen Oxidoreductase, Extracellular
   O2 + cysteamine => H+ + hypotaurine  (extracellular) Closed in the default model.

2716. MAR04721
   Na+ [extracellular] + pantothenate [extracellular] => Na+ [cytosol] + pantothenate [cytosol]
   Genes: SLC5A6
   Evidence: PMID 10334869, 12603856, 17024033, 9516450 Closed in the default model.

2717. Release of Pantothenate
   pantothenate [cytosol] => pantothenate [extracellular]
   Evidence: PMID 21749321 Closed in the default model.

2718. MAR08930
   ATP [cytosol] + H2O [cytosol] + 2 Na+ [extracellular] + pantothenate [extracellular] => ADP [cytosol] + H+ [cytosol] + 2 Na+ [cytosol] + pantothenate [cytosol] + Pi [cytosol]
   Genes: SLC5A6 Closed in the default model.

2719. Transport of (R)-Pantothenate
   pantothenate [extracellular] <=> pantothenate [cytosol]

2720. MAR09607
   2 Na+ [extracellular] + pantothenate [extracellular] => 2 Na+ [cytosol] + pantothenate [cytosol]
   Genes: SLC5A6 Closed in the default model.

2721. Pantothenate Sodium Symporter Ii
   ATP [cytosol] + H2O [cytosol] + Na+ [extracellular] + pantothenate [extracellular] => ADP [cytosol] + H+ [cytosol] + Na+ [cytosol] + pantothenate [cytosol] + Pi [cytosol]
   Genes: SLC5A6
   Evidence: PMID 10329687, 10334869, 12646417, 15561972, 9516450 Closed in the default model.

2722. Diphopshate Transporter, Mitochondrial
   PPi [cytosol] => PPi [mitochondria] Closed in the default model.

2723. Phosphopantetheine Adenylyltransferase, Extracellular
   ATP + H+ + phosphopantetheine => PPi + dephospho-CoA  (extracellular) Closed in the default model.

2724. Transport of Ubiquinol into Lymph
   ubiquinol [cytosol] <=> ubiquinol [extracellular]
   Evidence: PMID 17482886

2725. Secretion of Sulfocysteine into Extracellular Space
   S-Sulfo-L-Cysteine [cytosol] => S-Sulfo-L-Cysteine [extracellular]
   Evidence: PMID 2621485 Closed in the default model.

2726. Transport of Ubiquinol into Cytosol
   ubiquinol [mitochondria] <=> ubiquinol [cytosol]

2727. Transport of Ubiquinone into Mitochondria
   ubiquinone [cytosol] <=> ubiquinone [mitochondria]

2728. Transport of 3- (4-Hydroxyphenyl)Pyruvate
   4-hydroxyphenylpyruvate [extracellular] <=> 4-hydroxyphenylpyruvate [cytosol]

2729. MAR06781
   4-hydroxyphenylpyruvate [cytosol] + H+ [cytosol] => 4-hydroxyphenylpyruvate [mitochondria] + H+ [mitochondria] Closed in the default model.

2730. Transport of 3-Methyl-2-Oxobutanoate
   3-methyl-2-oxobutyrate [extracellular] <=> 3-methyl-2-oxobutyrate [cytosol]

2731. MAR03746
   3-methyl-2-oxobutyrate [cytosol] <=> 3-methyl-2-oxobutyrate [mitochondria]

2732. 3-Methyl-2-Oxobutanoate Mitochondrial Transport via Proton Symport
   3-methyl-2-oxobutyrate [cytosol] + H+ [cytosol] => 3-methyl-2-oxobutyrate [mitochondria] + H+ [mitochondria]
   Evidence: PMID 8428987 Closed in the default model.

2733. Transport of 3-Methyl-2-Oxopentanoate
   2-oxo-3-methylvalerate [extracellular] <=> 2-oxo-3-methylvalerate [cytosol]

2734. MAR08093
   2-oxo-3-methylvalerate [cytosol] + H+ [cytosol] => 2-oxo-3-methylvalerate [mitochondria] + H+ [mitochondria] Closed in the default model.

2735. Transport of 4-Methyl-2-Oxopentanoate
   4-methyl-2-oxopentanoate [extracellular] <=> 4-methyl-2-oxopentanoate [cytosol]

2736. MAR08099
   4-methyl-2-oxopentanoate [cytosol] + H+ [cytosol] => 4-methyl-2-oxopentanoate [mitochondria] + H+ [mitochondria] Closed in the default model.

2737. Transport of 5-S-Methyl-5-Thioadenosine
   5-methylthioadenosine [extracellular] => 5-methylthioadenosine [cytosol] Closed in the default model.

2738. Transport of 5-Oxoprolinate
   2 Na+ [extracellular] + 5-oxoproline [extracellular] <=> 5-oxoproline [cytosol] + 2 Na+ [cytosol]

2739. Transport of S-Adenosyl-L-Homocysteine
   SAH [extracellular] => SAH [cytosol] Closed in the default model.

2740. Transport of 5-Amino-1- (5-Phospho-D-Ribosyl)Imidazole-4-Carboxamide, EC 1.1.1.44
   AICAR [extracellular] => AICAR [cytosol] Closed in the default model.

2741. Transport of Anthranilate
   anthranilate [extracellular] <=> anthranilate [cytosol]

2742. Transport of N-Carbamoyl-L-Aspartate
   N-carbamoyl-L-aspartate [extracellular] => N-carbamoyl-L-aspartate [cytosol] Closed in the default model.

2743. Transport of Glyceraldehyde
   Na+ [extracellular] + glyceraldehyde [extracellular] <=> glyceraldehyde [cytosol] + Na+ [cytosol]

2744. Transport of L-Kynurenine
   kynurenine [extracellular] => kynurenine [cytosol]
   Genes: SLC43A1 or SLC43A2 Closed in the default model.

2745. Transport of 3-Ureidopropionate
   H+ [extracellular] + 3-ureidopropionate [extracellular] => 3-ureidopropionate [cytosol] + H+ [cytosol] Closed in the default model.

2746. Transport of 3-Ureidopropionate
   3-ureidopropionate [extracellular] => 3-ureidopropionate [cytosol] Closed in the default model.

2747. Transport of Kynurenic Acid
   4-hydroxy-2-quinolinecarboxylic acid [extracellular] => 4-hydroxy-2-quinolinecarboxylic acid [cytosol] Closed in the default model.

2748. Transport of 3-Hydroxyanthranilate
   3-hydroxyanthranilate [extracellular] <=> 3-hydroxyanthranilate [cytosol]

2749. Transport of 2-Phospho-D-Glycerate
   2-phospho-D-glycerate [extracellular] <=> 2-phospho-D-glycerate [cytosol]

2750. Transport of Choline Phosphate
   phosphocholine [extracellular] <=> phosphocholine [cytosol]

2751. MAR08244
   phosphocholine [cytosol] => phosphocholine [lysosome] Closed in the default model.

2752. MAR08243
   phosphocholine [cytosol] => phosphocholine [Golgi apparatus] Closed in the default model.

2753. Choline Phosphate Intracellular Transport
   phosphocholine [cytosol] => phosphocholine [nucleus] Closed in the default model.

2754. Transport of Cystine
   L-cystathionine [extracellular] <=> L-cystathionine [cytosol]

2755. Transport of dCMP
   dCMP [extracellular] => dCMP [cytosol] Closed in the default model.

2756. DCMPtm
   dCMP [mitochondria] <=> dCMP [cytosol]

2757. Transport of Dimethylglycine
   dimethylglycine [extracellular] <=> dimethylglycine [cytosol]

2758. MAR08438
   dimethylglycine [cytosol] => dimethylglycine [mitochondria] Closed in the default model.

2759. Transport of Fumarate
   fumarate [extracellular] <=> fumarate [cytosol]

2760. MAR03971
   fumarate [cytosol] + Pi [mitochondria] => fumarate [mitochondria] + Pi [cytosol]
   Genes: SLC25A10

2761. Transport of Glycerophosphocholine
   sn-glycerol-3-PC [extracellular] <=> sn-glycerol-3-PC [cytosol]

2762. Transport of D-Glucuronate
   glucuronate [extracellular] <=> glucuronate [cytosol]

2763. MAR08887
   glucuronate [cytosol] + H+ [cytosol] <=> glucuronate [lysosome] + H+ [lysosome]
   Genes: SLC17A5

2764. MAR08886
   glucuronate [cytosol] => glucuronate [endoplasmic reticulum] Closed in the default model.

2765. Transport of Xanthine
   xanthine [extracellular] <=> xanthine [cytosol]

2766. MAR04647
   xanthine [cytosol] => xanthine [peroxisome] Closed in the default model.

2767. Transport of XMP
   xanthosine-5-phosphate [extracellular] => xanthosine-5-phosphate [cytosol] Closed in the default model.

2768. Transport of Xanthosine
   xanthosine [extracellular] <=> xanthosine [cytosol]

2769. Transport of 3-Phospho-D-Glycerate
   3-phospho-D-glycerate [extracellular] <=> 3-phospho-D-glycerate [cytosol]

2770. MAR04367
   3-phospho-D-glycerate [cytosol] <=> 3-phospho-D-glycerate [mitochondria]
   Evidence: PMID 4358819

2771. Transport of UDP-Glucuronate
   UDP-glucuronate [extracellular] <=> UDP-glucuronate [cytosol]

2772. MAR07568, EC 2.4.1.212
   UDP-glucuronate [cytosol] + UDP-N-acetylglucosamine [cytosol] => 2 H+ [cytosol] + hyaluronan biosynthesis, precursor 1 [extracellular] + 2 UDP [cytosol]
   Genes: HAS3 or HAS1 or HAS2 Closed in the default model.

2773. MAR07569, EC 2.4.1.212
   hyaluronan biosynthesis, precursor 1 [extracellular] + UDP-glucuronate [cytosol] + UDP-N-acetylglucosamine [cytosol] => 2 H+ [cytosol] + hyaluronate [extracellular] + 2 UDP [cytosol]
   Genes: HAS3 or HAS1 or HAS2 Closed in the default model.

2774. MAR07570
   hyaluronate [extracellular] => hyaluronate [lysosome]

2775. MAR04123
   UDP-glucuronate [cytosol] => UDP-glucuronate [endoplasmic reticulum]
   Evidence: PMID 16611737, 18307097 Closed in the default model.

2776. Transport of IMP
   IMP [extracellular] <=> IMP [cytosol]

2777. Transport of Glycerophosphoric Acid
   sn-glycerol-3-phosphate [extracellular] <=> sn-glycerol-3-phosphate [cytosol]

2778. MAR06389
   Pi [mitochondria] + sn-glycerol-3-phosphate [cytosol] => Pi [cytosol] + sn-glycerol-3-phosphate [mitochondria]
   Genes: SLC37A1
   Evidence: PMID 12811562 Closed in the default model.

2779. MAR08891
   sn-glycerol-3-phosphate [cytosol] => sn-glycerol-3-phosphate [mitochondria]

2780. MAR05414
   sn-glycerol-3-phosphate [cytosol] <=> sn-glycerol-3-phosphate [peroxisome]
   Evidence: PMID 17045662

2781. Formation of Glycerol-3-Phosphate, EC 3.1.1.4
   Glycerol 2-Phosphate <=> sn-glycerol-3-phosphate  (cytosol)
   Evidence: PMID 182119, 3829393

2782. Transport of Nicotinate D-Ribonucleotide
   nicotinate ribonucleotide [extracellular] => nicotinate ribonucleotide [cytosol] Closed in the default model.

2783. MAR04275
   nicotinate ribonucleotide [cytosol] => nicotinate ribonucleotide [nucleus] Closed in the default model.

2784. Transport of Orotidylic Acid
   orotidine-5-phosphate [extracellular] => orotidine-5-phosphate [cytosol] Closed in the default model.

2785. Heme Transport by ABCg2
   ATP [cytosol] + H2O [cytosol] + heme [cytosol] => ADP [cytosol] + H+ [cytosol] + heme [extracellular] + Pi [cytosol]
   Genes: ABCG2 Closed in the default model.

2786. Transport of L-Arginosuccinic Acid
   argininosuccinate [cytosol] => argininosuccinate [extracellular]

2787. Transport of Azelaic Acid (C08261, Azelate), Extracellular
   azelaic acid [cytosol] <=> azelaic acid [extracellular]

2788. Secretion of 3-Methyl-Thio-Propionate, EC 3.1.1.3
   3-Methyl-Thio-Propionate [cytosol] => 3-Methyl-Thio-Propionate [extracellular]
   Evidence: PMID 3899101, 3085650, 1770796, 3689352 Closed in the default model.

2789. Transport of Phenyl Lactate, EC 3.1.1.4
   H+ [cytosol] + Phenyllactate [cytosol] => H+ [extracellular] + Phenyllactate [extracellular] Closed in the default model.

2790. Transport of 21-Hydroxypregnenolone, Active Transport, EC 3.1.1.4
   21-hydroxypregnenolone [cytosol] + ATP [cytosol] + H2O [cytosol] => ADP [cytosol] + H+ [cytosol] + Pi [cytosol] + 21-hydroxypregnenolone [extracellular] Closed in the default model.

2791. Transport of 21-Hydroxypregnenolone, Diffusion, EC 3.1.1.4
   21-hydroxypregnenolone [cytosol] => 21-hydroxypregnenolone [extracellular] Closed in the default model.

2792. Transport of 3- (4-Hydroxyphenyl)Lactate, EC 3.1.1.4
   4-hydroxyphenyllactate [cytosol] + H+ [cytosol] <=> H+ [extracellular] + 4-hydroxyphenyllactate [extracellular]

2793. Transport of 3- (3-Hydroxy-Phenyl)Propionate Hydroxy Derivative Glucuronide into Urine, EC 3.1.1.4
   3-(3-Hydroxy-Phenyl)Propionate Hydroxy Derivative Glucuronide [cytosol] <=> 3-(3-Hydroxy-Phenyl)Propionate Hydroxy Derivative Glucuronide [extracellular]
   Evidence: PMID 11375750

2794. Transpot of 3-Hydroxypropionate, EC 3.1.1.4
   hydracrylate [cytosol] <=> hydracrylate [extracellular]

2795. Transport of 3-Methoxytyramine, Diffusion, EC 3.1.1.4
   3-methoxytyramine [cytosol] => 3-methoxytyramine [extracellular] Closed in the default model.

2796. Transport of 3-Ureidoisobutyrate, Diffusion, EC 3.1.1.4
   3-ureidoisobutyrate [cytosol] => 3-ureidoisobutyrate [extracellular] Closed in the default model.

2797. Diffusion of 4-Acetamidobutanoate, EC 3.1.1.4
   4-acetamidobutanoate [extracellular] <=> 4-acetamidobutanoate [cytosol]

2798. Transport of 4- (Trimethylammonio)Butanoate, Sodium Symport, EC 3.1.1.4
   gamma-butyrobetaine [cytosol] + Na+ [cytosol] => Na+ [extracellular] + gamma-butyrobetaine [extracellular] Closed in the default model.

2799. Transport of 4- (Trimethylammonio)Butanoate, Proton Symport, EC 3.1.1.4
   gamma-butyrobetaine [cytosol] + H+ [cytosol] <=> H+ [extracellular] + gamma-butyrobetaine [extracellular]

2800. Transport of 5, 6-Dihydrouracil, Sodium Symport, EC 3.1.1.4
   5,6-Dihydrouracil [cytosol] + Na+ [cytosol] => Na+ [extracellular] + 5,6-Dihydrouracil [extracellular] Closed in the default model.

2801. Transport of 5, 6-Dihydrouracil, Diffusion, EC 3.1.1.4
   5,6-Dihydrouracil [cytosol] <=> 5,6-Dihydrouracil [extracellular]

2802. Transport of 5(S)-HPETE, Active Transport, EC 3.1.1.4
   5(S)-HPETE [cytosol] + ATP [cytosol] + H2O [cytosol] => ADP [cytosol] + H+ [cytosol] + Pi [cytosol] + 5(S)-HPETE [extracellular]
   Evidence: PMID 9831619, 5555776, 23104810 Closed in the default model.

2803. Transport of 5(S)-HPETE, Diffusion, EC 3.1.1.4
   5(S)-HPETE [cytosol] => 5(S)-HPETE [extracellular] Closed in the default model.

2804. D-Arabitol Transport via Diffusion, EC 3.1.1.4
   D-Arabitol [extracellular] => D-Arabitol [cytosol] Closed in the default model.

2805. D-Arabitol Transport in via Proton Symporter, EC 3.1.1.4
   H+ [extracellular] + D-Arabitol [extracellular] <=> H+ [cytosol] + D-Arabitol [cytosol]

2806. Transport of N-Acetyl-L-Glutamate, Diffusion, EC 3.1.1.4
   N-acetyl-L-glutamate [cytosol] => N-acetyl-L-glutamate [extracellular] Closed in the default model.

2807. Intra-Cellular Transport of Acetyl-Glycine, EC 3.1.1.4
   Acetyl-Glycine [mitochondria] <=> Acetyl-Glycine [cytosol]
   Evidence: PMID 24816252

2808. Extracellular Transport of Acetyl-Glycine, EC 3.1.1.4
   Acetyl-Glycine [cytosol] <=> Acetyl-Glycine [extracellular]
   Evidence: PMID 24816252

2809. Intracellular Transport of Acetyl-Lysine, EC 3.1.1.4
   Acetyl-L-Lysine [mitochondria] => Acetyl-L-Lysine [cytosol] Closed in the default model.

2810. Transport of Acetyl-Lysine, Extracellular, EC 3.1.1.4
   Acetyl-L-Lysine [cytosol] => Acetyl-L-Lysine [extracellular] Closed in the default model.

2811. Diffusion of N(2)-Acetyl-L-Ornithine, EC 3.1.1.4
   N-acetylornithine [cytosol] <=> N-acetylornithine [extracellular]

2812. Intra-Cellular Transport of Acetyl-Threonine, EC 3.1.1.4
   Acetyl-Threonine [mitochondria] => Acetyl-Threonine [cytosol]
   Evidence: PMID 24816252 Closed in the default model.

2813. Extracellular Transport of Acetyl-Threonine, EC 3.1.1.4
   Acetyl-Threonine [cytosol] => Acetyl-Threonine [extracellular]
   Evidence: PMID 24816252 Closed in the default model.

2814. Transport of Adipic Acid, Diffusion, EC 3.1.1.4
   Adipic Acid [cytosol] <=> Adipic Acid [extracellular]
   Evidence: PMID 20086080, 16829065, 19801636, 10446294

2815. Secretion of 2-Hydroxyadipic Acid, EC 3.1.1.4
   2-Hydroxyadipic Acid [cytosol] => 2-Hydroxyadipic Acid [extracellular] Closed in the default model.

2816. Transport of Allantoin, EC 3.1.1.4
   allantoin [cytosol] <=> allantoin [extracellular]

2817. Transport of S-Adenosyl-L-Methionine, Paracellular Transport, EC 3.1.1.4
   SAM [cytosol] <=> SAM [extracellular]
   Evidence: PMID 15901349

2818. Secretion of 19-Hydroxyandrost-4-Ene-3, 17-Dione, EC 3.1.2.2
   19-Hydroxyandrost-4-Ene-3,17-Dione [cytosol] => 19-Hydroxyandrost-4-Ene-3,17-Dione [extracellular] Closed in the default model.

2819. Transport of Biliverdin, EC 3.1.2.2
   biliverdin [cytosol] + Na+ [cytosol] => Na+ [extracellular] + biliverdin [extracellular] Closed in the default model.

2820. (S)-2-Aminobutanoate, EC 3.1.2.2
   (S)-2-aminobutanoate [cytosol] <=> (S)-2-aminobutanoate [extracellular]

2821. Transport of N-Acetylmethionine, Extracellular, EC 3.1.4.2
   Na+ [cytosol] + N-acetylmethionine [cytosol] => Na+ [extracellular] + N-acetylmethionine [extracellular]
   Genes: SLC13A3
   Evidence: PMID 15337171, 21554324 Closed in the default model.

2822. Transport of N-Acetylmethionine, Intracellular, EC 3.5.1.17
   N-acetylmethionine [cytosol] => N-acetylmethionine [mitochondria]
   Evidence: PMID 15337171, 21554324 Closed in the default model.

2823. Transport of Lithocholate, Intracellular
   lithocholate [endoplasmic reticulum] => lithocholate [cytosol] Closed in the default model.

2824. Transport of Lithocholate, Intracellular
   lithocholate [peroxisome] => lithocholate [cytosol] Closed in the default model.

2825. Transport of Deoxycholate
   3alpha,12alpha-dihydroxy-5beta-cholanate [cytosol] + ATP [cytosol] + H2O [cytosol] => ADP [cytosol] + H+ [cytosol] + Pi [cytosol] + 3alpha,12alpha-dihydroxy-5beta-cholanate [extracellular]
   Genes: ABCB11 or ABCC3 or ABCC11 Closed in the default model.

2826. Transport of 13(S)-HPODE, Active
   13(S)-HPODE [cytosol] + ATP [cytosol] + H2O [cytosol] => ADP [cytosol] + H+ [cytosol] + Pi [cytosol] + 13(S)-HPODE [extracellular]
   Evidence: PMID 9831619, 5555776, 23104810 Closed in the default model.

2827. Transport of 13(S)-HPODE, Diffusion
   13(S)-HPODE [cytosol] <=> 13(S)-HPODE [extracellular]

2828. Transport of 5(S)-HETE, Active Transport
   5(S)-HETE [cytosol] + ATP [cytosol] + H2O [cytosol] => ADP [cytosol] + H+ [cytosol] + Pi [cytosol] + 5(S)-HETE [extracellular]
   Evidence: PMID 9831619, 5555776, 23104810 Closed in the default model.

2829. Transport of 5(S)-HETE, Diffusion
   5(S)-HETE [cytosol] <=> 5(S)-HETE [extracellular]

2830. Transport of Taurodeoxycholate
   ATP [cytosol] + H2O [cytosol] + taurodeoxycholate [cytosol] => ADP [cytosol] + H+ [cytosol] + Pi [cytosol] + taurodeoxycholate [extracellular]
   Genes: ABCB11 or ABCC3 or ABCC11 Closed in the default model.

2831. Transport of Prostaglandin A2, Intracellular
   prostaglandin A2 [mitochondria] => prostaglandin A2 [cytosol] Closed in the default model.

2832. Transport of Lipoxin A4, Proton Symport
   H+ [cytosol] + lipoxin A4 [cytosol] <=> H+ [extracellular] + lipoxin A4 [extracellular]
   Evidence: PMID 7810593

2833. Transport of Lipoxin B4, Proton Symport
   H+ [cytosol] + lipoxin B4 [cytosol] => H+ [extracellular] + lipoxin B4 [extracellular]
   Evidence: PMID 7810593 Closed in the default model.

2834. Transport of Anandamide, Diffusion
   anandamide [cytosol] <=> anandamide [extracellular]
   Evidence: PMID 15979096, 15930521

2835. Transport of 5, 6-EET, Active Transport
   5,6-EET [cytosol] + ATP [cytosol] + H2O [cytosol] => ADP [cytosol] + H+ [cytosol] + Pi [cytosol] + 5,6-EET [extracellular]
   Evidence: PMID 9831619, 5555776, 23104810 Closed in the default model.

2836. Transport of 5, 6-EET, Diffusion
   5,6-EET [cytosol] <=> 5,6-EET [extracellular]

2837. Transport of 8, 9-EET, Diffusion
   8,9-EET [cytosol] <=> 8,9-EET [extracellular]

2838. Transport of 8, 9-EET, Active Transport
   8,9-EET [cytosol] + ATP [cytosol] + H2O [cytosol] => ADP [cytosol] + H+ [cytosol] + Pi [cytosol] + 8,9-EET [extracellular]
   Evidence: PMID 9831619, 5555776, 23104810 Closed in the default model.

Subsystem: Transport reactions